Arginine and proline metabolism in an organism or community that the file does not name
Subsystem of ModelinRefCondition_gam6p_c (bgoli/cbmpy-dev), a genome-scale metabolic model of an organism or community that the file does not name. It holds 34 reactions.
The model file names no subsystems; reactions are grouped by the subsystem or pathway that their identifiers have in BiGG, VMH, KEGG or MetaCyc, so a group may be only a fragment of its pathway.

1. L-hydroxyproline reductase (NADP), EC 1.5.1.12, 1.5.1.2
   2 H+ + Nicotinamide adenine dinucleotide phosphate - reduced + L-1-Pyrroline-3-hydroxy-5-carboxylate <=> Nicotinamide adenine dinucleotide phosphate + trans-4-Hydroxy-L-proline  (cytosol)

2. L-hydroxyproline reductase (NAD), EC 1.5.1.12, 1.5.1.2
   2 H+ + Nicotinamide adenine dinucleotide - reduced + L-1-Pyrroline-3-hydroxy-5-carboxylate <=> Nicotinamide adenine dinucleotide + trans-4-Hydroxy-L-proline  (cytosol)

3. L-Proline,2-oxoglutarate:oxygen oxidoreductase (4-hydroxylating) (ER), EC 1.14.11, 1.14.11.2
   O2 + L-Proline + 2-Oxoglutarate <=> Succinate + CO2 + trans-4-Hydroxy-L-proline  (cytosol)

4. Carbamate kinase
   ATP + CO2 + Ammonium => ADP + 2 H+ + Carbamoyl phosphate  (cytosol)

5. ornithine carbamoyltransferase, EC 2.1.3.3
   Carbamoyl phosphate + Ornithine <=> H+ + Phosphate + L-Citrulline  (cytosol)

6. argininosuccinate synthase, EC 6.3.4.5
   ATP + L-Aspartate + L-Citrulline => H+ + Diphosphate + AMP + N(omega)-(L-Arginino)succinate  (cytosol)

7. argininosuccinate lyase, EC 4.3.2.1
   N(omega)-(L-Arginino)succinate <=> Fumarate + L-Arginine  (cytosol)

8. arginine decarboxylase, EC 4.1.1.19
   H+ + L-Arginine => CO2 + Agmatine  (cytosol)

9. agmatinase, EC 3.5.3.11
   H2O + Agmatine => Putrescine + Urea  (cytosol)

10. spermidine synthase, EC 2.5.1.16
   Putrescine + S-Adenosylmethioninamine => H+ + 5-Methylthioadenosine + Spermidine  (cytosol)

11. 5'-methylthioadenosine phosphorylase, EC 2.4.2.28
   Phosphate + 5-Methylthioadenosine => Adenine + 5-Methylthio-5-deoxy-D-ribose 1-phosphate  (cytosol)

12. 5-methylthioribose-1-phosphate isomerase, EC 5.3.1.23
   5-Methylthio-5-deoxy-D-ribose 1-phosphate => 5-Methylthio-5-deoxy-D-ribulose 1-phosphate  (cytosol)

13. amidase, EC 3.5.1.4
   H2O + 4-Guanidinobutanamide => Ammonium + 4-Guanidinobutanoate  (cytosol)

14. 4 Guanidinobutanoate, EC 1.2.1.54
   4-Guanidinobutanal + Nicotinamide adenine dinucleotide + H2O <=> 4-Guanidinobutanoate + Nicotinamide adenine dinucleotide - reduced + H+  (cytosol)

15. 4-Guanidinobutanoate amidinohydrolase, EC 3.5.3.7
   4-Guanidinobutanoate + H2O => 4-Aminobutanoate + Urea  (cytosol)

16. 4-aminobutyrate transaminase, EC 2.6.1.19
   4-Aminobutanoate + 2-Oxoglutarate => L-Glutamate + Succinic semialdehyde  (cytosol)

17. N-acetylglutamate synthase, EC 2.3.1.1
   Acetyl-CoA + L-Glutamate => H+ + N-Acetyl-L-glutamate + Coenzyme A  (cytosol)

18. acetylglutamate kinase, EC 2.7.2.8
   ATP + N-Acetyl-L-glutamate => ADP + N-Acetyl-L-glutamyl 5-phosphate  (cytosol)

19. N-acetyl-g-glutamyl-phosphate reductase, EC 1.2.1.38
   Nicotinamide adenine dinucleotide phosphate + Phosphate + N-Acetyl-L-glutamate 5-semialdehyde <=> H+ + Nicotinamide adenine dinucleotide phosphate - reduced + N-Acetyl-L-glutamyl 5-phosphate  (cytosol)

20. acetylornithine transaminase, EC 2.6.1.11
   N2-Acetyl-L-ornithine + 2-Oxoglutarate <=> L-Glutamate + N-Acetyl-L-glutamate 5-semialdehyde  (cytosol)

21. glutamate 5-kinase, EC 2.7.2.11
   ATP + L-Glutamate => ADP + L-Glutamate 5-phosphate  (cytosol)

22. glutamate-5-semialdehyde dehydrogenase, EC 1.2.1.41
   H+ + Nicotinamide adenine dinucleotide phosphate - reduced + L-Glutamate 5-phosphate => Nicotinamide adenine dinucleotide phosphate + Phosphate + L-Glutamate 5-semialdehyde  (cytosol)

23. L-glutamate 5-semialdehyde dehydratase (spontaneous)
   L-Glutamate 5-semialdehyde => H+ + H2O + 1-Pyrroline-5-carboxylate  (cytosol)

24. pyrroline-5-carboxylate reductase(nadph), EC 1.5.1.2
   2 H+ + Nicotinamide adenine dinucleotide phosphate - reduced + 1-Pyrroline-5-carboxylate => Nicotinamide adenine dinucleotide phosphate + L-Proline  (cytosol)

25. Proline dehydrogenase, EC 1.5.-.-, 1.5.99.8
   Flavin adenine dinucleotide oxidized [cytosol] + L-Proline [cytosol] => H+ [cytosol] + FADH2 [extracellular space] + 1-Pyrroline-5-carboxylate [cytosol]

26. 1-pyrroline-5-carboxylate dehydrogenase, EC 1.2.1.88, 1.5.1.12
   Nicotinamide adenine dinucleotide + 2 H2O + 1-Pyrroline-5-carboxylate => H+ + Nicotinamide adenine dinucleotide - reduced + L-Glutamate  (cytosol)

27. pyrroline-5-carboxylate reductase(nadh), EC 1.5.1.2, 1.5.99.8
   2 H+ + Nicotinamide adenine dinucleotide - reduced + 1-Pyrroline-5-carboxylate => Nicotinamide adenine dinucleotide + L-Proline  (cytosol)

28. N4-Acetylaminobutanal_NAD+ oxidoreductase, EC 1.2.1.3
   Nicotinamide adenine dinucleotide + H2O + N4-Acetylaminobutanal => 2 H+ + Nicotinamide adenine dinucleotide - reduced + 4-Acetamidobutanoate  (cytosol)

29. ornithine transaminase, EC 2.6.1.13
   2-Oxoglutarate + Ornithine => L-Glutamate + L-Glutamate 5-semialdehyde  (cytosol)

30. Aminobutyraldehyde dehydrogenase, EC 1.2.1.-, 1.2.1.19, 1.2.1.3
   Nicotinamide adenine dinucleotide + H2O + 4-Aminobutanal => 2 H+ + Nicotinamide adenine dinucleotide - reduced + 4-Aminobutanoate  (cytosol)

31. adenosylmethionine decarboxylase, EC 4.1.1.50
   H+ + S-Adenosyl-L-methionine => CO2 + S-Adenosylmethioninamine  (cytosol)

32. carbamoyl-phosphate synthase (glutamine-hydrolysing), EC 6.3.5.5
   2 ATP + H2O + Bicarbonate + L-Glutamine => 2 ADP + 2 H+ + Phosphate + L-Glutamate + Carbamoyl phosphate  (cytosol)

33. L-1-pyrroline-3-hydroxy-5-carboxylate dehydrogenase, EC 1.2.1.88, 1.5.1, 1.5.1.12
   Nicotinamide adenine dinucleotide + 2 H2O + L-1-Pyrroline-3-hydroxy-5-carboxylate => H+ + Nicotinamide adenine dinucleotide - reduced + L-erythro-4-Hydroxyglutamate  (cytosol)

34. L-erythro-4-Hydroxyglutamate_2-oxoglutarate aminotransferase, EC 2.6.1.23
   2-Oxoglutarate + L-erythro-4-Hydroxyglutamate => L-Glutamate + 4-Hydroxy-2-oxoglutarate  (cytosol)